One subsystem of bin.2.permissive (franciscozorrilla/metaGEM), a genome-scale metabolic model of an organism or community that the file does not name: 13 reactions and 4 genes.
The model file names no subsystems; reactions are grouped by the subsystem or pathway that their identifiers have in BiGG, VMH, KEGG or MetaCyc, so a group may be only a fragment of its pathway.

- Acetoacetyl-ACP + 11 H+ + 3 Malonyl-[acyl-carrier protein] + 8 Nicotinamide adenine dinucleotide phosphate - reduced → 3 Acyl carrier protein + 3 CO2 + Decanoyl-ACP (n-C10:0ACP) + 4 H2O + 8 Nicotinamide adenine dinucleotide phosphate in the cytosol. Fatty acid biosynthesis (n-C10:0), encoded by NODE_230_length_3168_cov_2_814006 or (NODE_230_length_3168_cov_2_814006 and NODE_423_length_2189_cov_2_480319).
- Decanoyl-ACP (n-C10:0ACP) + 3 H+ + Malonyl-[acyl-carrier protein] + 2 Nicotinamide adenine dinucleotide phosphate - reduced → Acyl carrier protein + CO2 + Dodecanoyl-ACP (n-C12:0ACP) + H2O + 2 Nicotinamide adenine dinucleotide phosphate in the cytosol. Fatty acid biosynthesis (n-C12:0), encoded by NODE_230_length_3168_cov_2_814006 or (NODE_230_length_3168_cov_2_814006 and NODE_423_length_2189_cov_2_480319).
- Dodecanoyl-ACP (n-C12:0ACP) + 3 H+ + Malonyl-[acyl-carrier protein] + 2 Nicotinamide adenine dinucleotide phosphate - reduced → Acyl carrier protein + CO2 + H2O + Myristoyl-ACP (n-C14:0ACP) + 2 Nicotinamide adenine dinucleotide phosphate in the cytosol. Fatty acid biosynthesis (n-C14:0), encoded by NODE_230_length_3168_cov_2_814006 or (NODE_230_length_3168_cov_2_814006 and NODE_423_length_2189_cov_2_480319).
- 3 H+ + Malonyl-[acyl-carrier protein] + Myristoyl-ACP (n-C14:0ACP) + 2 Nicotinamide adenine dinucleotide phosphate - reduced → Acyl carrier protein + CO2 + H2O + 2 Nicotinamide adenine dinucleotide phosphate + Palmitoyl-ACP (n-C16:0ACP) in the cytosol. Fatty acid biosynthesis (n-C16:0), encoded by NODE_230_length_3168_cov_2_814006 or (NODE_230_length_3168_cov_2_814006 and NODE_423_length_2189_cov_2_480319).
- 3 H+ + Malonyl-[acyl-carrier protein] + 2 Nicotinamide adenine dinucleotide phosphate - reduced + Palmitoyl-ACP (n-C16:0ACP) → Acyl carrier protein + CO2 + H2O + 2 Nicotinamide adenine dinucleotide phosphate + Octadecanoyl-ACP (n-C18:0ACP) in the cytosol. Fatty acid biosynthesis (n-C18:0), encoded by NODE_230_length_3168_cov_2_814006 or (NODE_230_length_3168_cov_2_814006 and NODE_423_length_2189_cov_2_480319).
- 2 H+ + Malonyl-[acyl-carrier protein] + Nicotinamide adenine dinucleotide phosphate - reduced + Palmitoyl-ACP (n-C16:0ACP) → Acyl carrier protein + CO2 + H2O + Nicotinamide adenine dinucleotide phosphate + Cis-octadec-11-enoyl-[acyl-carrier protein] (n-C18:1) in the cytosol. Fatty acid biosynthesis (n-C18:1), encoded by NODE_230_length_3168_cov_2_814006 or (NODE_230_length_3168_cov_2_814006 and NODE_423_length_2189_cov_2_480319).
- 2 H+ + Malonyl-[acyl-carrier protein] + Nicotinamide adenine dinucleotide phosphate - reduced + Palmitoyl-ACP (n-C16:0ACP) → (R)-3-Hydroxyoctadecanoyl-[acyl-carrier protein] + Acyl carrier protein + CO2 + Nicotinamide adenine dinucleotide phosphate in the cytosol. KAS HP2, encoded by NODE_230_length_3168_cov_2_814006 or (NODE_230_length_3168_cov_2_814006 and NODE_423_length_2189_cov_2_480319).
- 2 H+ + Malonyl-[acyl-carrier protein] + Myristoyl-ACP (n-C14:0ACP) + Nicotinamide adenine dinucleotide phosphate - reduced → Acyl carrier protein + CO2 + H2O + Cis-hexadec-9-enoyl-[acyl-carrier protein] (n-C16:1) + Nicotinamide adenine dinucleotide phosphate in the cytosol. Fatty acid biosynthesis (n-C16:1), encoded by NODE_230_length_3168_cov_2_814006 or (NODE_230_length_3168_cov_2_814006 and NODE_423_length_2189_cov_2_480319).
- 2 H+ + Malonyl-[acyl-carrier protein] + Myristoyl-ACP (n-C14:0ACP) + Nicotinamide adenine dinucleotide phosphate - reduced → R-3-hydroxypalmitoyl-[acyl-carrier protein] + Acyl carrier protein + CO2 + Nicotinamide adenine dinucleotide phosphate in the cytosol. KAS HP, encoded by NODE_230_length_3168_cov_2_814006 or (NODE_230_length_3168_cov_2_814006 and NODE_423_length_2189_cov_2_480319).
- Dodecanoyl-ACP (n-C12:0ACP) + 2 H+ + Malonyl-[acyl-carrier protein] + Nicotinamide adenine dinucleotide phosphate - reduced → Acyl carrier protein + CO2 + H2O + Nicotinamide adenine dinucleotide phosphate + Cis-tetradec-7-enoyl-[acyl-carrier protein] (n-C14:1) in the cytosol. Fatty acid biosynthesis (n-C14:1), encoded by NODE_230_length_3168_cov_2_814006 or (NODE_230_length_3168_cov_2_814006 and NODE_423_length_2189_cov_2_480319).
- Acetyl-CoA + 23 H+ + 8 Malonyl-CoA + 16 Nicotinamide adenine dinucleotide phosphate - reduced → 8 CO2 + 9 Coenzyme A + 7 H2O + 16 Nicotinamide adenine dinucleotide phosphate + Octadecanoate (n-C18:0) in the cytosol. B-ketoacyl synthetase (octadecanoate) (EC 2.3.1.41), encoded by NODE_380_length_2348_cov_2_386829 or (NODE_380_length_2348_cov_2_386829 and NODE_574_length_1665_cov_2_370186).
- Acetyl-CoA + 22 H+ + 8 Malonyl-CoA + 15 Nicotinamide adenine dinucleotide phosphate - reduced → 8 CO2 + 9 Coenzyme A + 7 H2O + 15 Nicotinamide adenine dinucleotide phosphate + Octadecenoate (n-C18:1) in the cytosol. B-ketoacyl synthetase (n-C18:1), encoded by NODE_380_length_2348_cov_2_386829 or (NODE_380_length_2348_cov_2_386829 and NODE_574_length_1665_cov_2_370186).
- Acetyl-CoA + 19 H+ + 7 Malonyl-CoA + 13 Nicotinamide adenine dinucleotide phosphate - reduced → 7 CO2 + 8 Coenzyme A + 6 H2O + Hexadecenoate (n-C16:1) + 13 Nicotinamide adenine dinucleotide phosphate in the cytosol. B-ketoacyl synthetase (n-C16:1), encoded by NODE_380_length_2348_cov_2_386829 or (NODE_380_length_2348_cov_2_386829 and NODE_574_length_1665_cov_2_370186).

Genes: NODE_230_length_3168_cov_2_814006, NODE_423_length_2189_cov_2_480319, NODE_380_length_2348_cov_2_386829, NODE_574_length_1665_cov_2_370186

Subsystem: Fatty acid synthesis